One subsystem of Shigella dysenteriae Sd197_GCF_000012005.1.seed (wupeng1998/PEAR), a genome-scale metabolic model of Shigella dysenteriae Sd197: 22 reactions and 19 genes.
The model file names no subsystems; reactions are grouped by the subsystem or pathway that their identifiers have in BiGG, VMH, KEGG or MetaCyc, so a group may be only a fragment of its pathway.

1. N2-Acetyl-L-ornithine:2-oxoglutarate aminotransferase, EC 2.6.1.11
   2-Oxoglutarate + N-Acetylornithine <-> L-Glutamate + 2-Acetamido-5-oxopentanoate  (cytosol)
   Genes: WP_000963778.1

2. ATP:L-glutamate 5-phosphotransferase, EC 2.7.2.11
   ATP + L-Glutamate -> ADP + L-Glutamyl 5-phosphate  (cytosol)
   Genes: proB

3. L-glutamate-5-semialdehyde:NADP+ 5-oxidoreductase (phosphorylating), EC 1.2.1.41
   NADPH + H+ + L-Glutamyl 5-phosphate -> NADP + Phosphate + L-Glutamate5-semialdehyde  (cytosol)
   Genes: WP_000893250.1

4. L-glutamate 5-semialdehyde dehydratase (spontaneous)
   L-Glutamate5-semialdehyde -> H2O + H+ + 1-Pyrroline-5-carboxylate  (cytosol)

5. L-Proline:NADP+ 5-oxidoreductase, EC 1.5.1.2
   NADP + L-Proline <-> NADPH + 2 H+ + 1-Pyrroline-5-carboxylate  (cytosol)
   Genes: WP_005020551.1

6. L-Proline:NAD+ 5-oxidoreductase, EC 1.5.1.2
   NAD + L-Proline <-> NADH + 2 H+ + 1-Pyrroline-5-carboxylate  (cytosol)
   Genes: WP_005020551.1

7. Acetyl-CoA:L-glutamate N-acetyltransferase, EC 2.3.1.1
   Acetyl-CoA + L-Glutamate -> CoA + H+ + N-Acetyl-L-glutamate  (cytosol)
   Genes: WP_000237973.1

8. ATP:N-acetyl-L-glutamate 5-phosphotransferase, EC 2.7.2.8
   ATP + N-Acetyl-L-glutamate <-> ADP + n-acetylglutamyl-phosphate  (cytosol)
   Genes: WP_078164571.1

9. N-acetyl-L-glutamate-5-semialdehyde:NADP+ 5-oxidoreductase (phosphrylating), EC 1.2.1.38
   NADPH + H+ + n-acetylglutamyl-phosphate -> NADP + Phosphate + 2-Acetamido-5-oxopentanoate  (cytosol)
   Genes: WP_000935386.1

10. 4-Guanidinobutanamide amidohydrolase, EC 3.5.1.4
   H2O + 4-Guanidinobutanamide -> NH3 + 4-Guanidinobutanoate  (cytosol)
   Genes: WP_001118024.1

11. L-arginine carboxy-lyase (agmatine-forming), EC 4.1.1.19
   L-Arginine + H+ -> CO2 + Agmatine  (cytosol)
   Genes: WP_001295380.1 or WP_078164562.1

12. Agmatine amidinohydrolase, EC 3.5.3.11
   H2O + Agmatine -> Urea + Putrescine  (cytosol)
   Genes: WP_000105567.1

13. carboxyspermidine:NADP+ oxidoreductase, EC 1.5.1.-, 1.5.1.43
   NADPH + H+ + Putrescine + L-Aspartate4-semialdehyde -> H2O + NADP + (2S)-2-amino-5-[(3-aminopropyl)amino]pentanoate  (cytosol)

14. carboxyspermidine carboxy-lyase (spermidine-forming), EC 4.1.1.-, 4.1.1.96
   (2S)-2-amino-5-[(3-aminopropyl)amino]pentanoate + H+ -> CO2 + Spermidine  (cytosol)

15. succinyl-CoA:L-arginine N2-succinyltransferase, EC 2.3.1.109
   L-Arginine + Succinyl-CoA -> CoA + H+ + N2-Succinyl-L-arginine  (cytosol)
   Genes: WP_000989462.1

16. N2-succinyl-L-arginine iminohydrolase (decarboxylating), EC 2.6.1.69, 3.5.3.23
   2 H2O + 2 H+ + N2-Succinyl-L-arginine -> CO2 + 2 NH3 + N2-Succinyl-L-ornithine  (cytosol)
   Genes: WP_011378707.1

17. N2-Acetyl-L-ornithine amidohydrolase, EC 3.5.1.14, 3.5.1.16
   H2O + N-Acetylornithine <-> Acetate + Ornithine  (cytosol)
   Genes: WP_005015828.1

18. N-acetyl-L-citrulline amidohydrolase, EC 3.5.1.16
   H2O + N-Acetyl-L-citrulline <-> Acetate + Citrulline  (cytosol)
   Genes: WP_005015828.1

19. L-ornithine carboxy-lyase (putrescine-forming), EC 4.1.1.17
   Ornithine + H+ -> CO2 + Putrescine  (cytosol)
   Genes: WP_000839556.1

20. Carbamoyl-phosphate:L-ornithine carbamoyltransferase, EC 2.1.3.3
   Ornithine + Carbamoylphosphate -> Phosphate + H+ + Citrulline  (cytosol)
   Genes: WP_000012924.1

21. 4-aminobutanal:NAD+ 1-oxidoreductase, EC 1.2.1.-, 1.2.1.19, 1.2.1.3
   H2O + NAD + 4-Aminobutanal -> NADH + 2 H+ + GABA  (cytosol)
   Genes: WP_001163896.1

22. Urea-1-carboxylate amidohydrolase, EC 3.5.1.54
   H2O + 3 H+ + Allophanate -> 2 CO2 + 2 NH3  (cytosol)
   Genes: WP_001188362.1 and WP_000912729.1

Genes: proB, WP_000237973.1, WP_000839556.1, WP_000963778.1, WP_001118024.1, WP_001295380.1, WP_078164562.1, WP_000989462.1, WP_078164571.1, WP_005020551.1, WP_005015828.1, WP_000105567.1, WP_001163896.1, WP_011378707.1, WP_000893250.1, WP_000935386.1, WP_001188362.1, WP_000912729.1, WP_000012924.1

Subsystem: Arginine and proline metabolism